Biosynthesis of unsaturated fatty acids in Gardnerella vaginalis
Subsystem of 2702.191 (emmamglass/PATHGENN), a genome-scale metabolic model of Gardnerella vaginalis. It holds 11 reactions and 2 genes.
The model file names no subsystems; reactions are grouped by the subsystem or pathway that their identifiers have in BiGG, VMH, KEGG or MetaCyc, so a group may be only a fragment of its pathway.
The model names genes by KEGG entries, such as gvh:HMPREF9231_0565. These are probably homologs, not this organism's own genes.

reaction | equation | compartment | EC | gene rule | PMID
rxn07573 | 3-Oxostearoyl-CoA + NADPH + H+ ⇌ 3-Hydroxystearoyl-CoA + NADP | cytosol | 1.1.1.- | gvh:HMPREF9231_0565 | -
rxn11714 | (5Z,8Z,11Z,14Z,17Z)-Icosapentaenoyl-CoA + H2O → Eicosapentaenoic acid + CoA + H+ | cytosol | 3.1.2.2 | sper:EW093_07135 | -
rxn11717 | 8,11,14-Icosatrienoyl-CoA + H2O → 8,11,14-Icosatrienoate + CoA + H+ | cytosol | 3.1.2.2 | sper:EW093_07135 | -
Arachidoyl-Coa Hydrolase | Icosanoyl-CoA + H2O → Arachidic acid + CoA + H+ | cytosol | 3.1.2.2 | sper:EW093_07135 | -
Oleoyl-CoA hydrolase | Oleoyl-CoA + H2O → Oleate + CoA + H+ | cytosol | 3.1.2.-, 3.1.2.2 | sper:EW093_07135 | -
rxn11713 | alpha-Linolenoyl-CoA + H2O → Linolenate + CoA + H+ | cytosol | 3.1.2.2 | sper:EW093_07135 | -
Stearoyl-CoA hydrolase | strcoa + H2O → ocdca + CoA + H+ | cytosol | 3.1.2.2 | sper:EW093_07135 | -
rxn11715 | (4Z,7Z,10Z,13Z,16Z,19Z)-Docosahexaenoyl-CoA + H2O → Docosahexaenoic acid + CoA + H+ | cytosol | 3.1.2.2 | sper:EW093_07135 | -
LINOLEOYL-RXN | Linoleoyl-CoA + H2O → Linoleate + CoA + H+ | cytosol | 3.1.2.-, 3.1.2.2 | sper:EW093_07135 | -
rxn11716 | gamma-Linolenoyl-CoA + H2O → Gamolenic acid + CoA + H+ | cytosol | 3.1.2.2 | sper:EW093_07135 | -
R08183 | Arachidonyl-CoA + H2O → Arachidonate + CoA + H+ | cytosol | 3.1.2.2 | sper:EW093_07135 | -